v1 (niazchebuet/mazie_CH): Stilbenoid, diarylheptanoid and gingerol biosynthesis
Organism: Zea mays
3 reactions and 24 genes.
The model file names no subsystems; reactions are grouped by the subsystem or pathway that their identifiers have in BiGG, VMH, KEGG or MetaCyc, so a group may be only a fragment of its pathway.

1. Malonyl-CoA 4-coumaroyl-CoA malonyltransferase (cyclizing)
   P-Coumaroyl-CoA + 3 Malonyl-CoA -> 4 CO2 + 4 CoA + Resveratrol  ( Mesophyll cytosol)

2. rxn02968
   Resveratrol -> Piceatannol  ( Bundle sheath plastid)
   Genes: LOC100501810 or AC209987.4_FG002 or LOC100501810 or LOC103635008 or LOC100501810 or LOC100194166 or LOC100501810 or LOC103636404 or LOC100501810 or LOC100384722 or LOC100501810 or LOC100193331 or LOC100501810 or LOC100281654 or LOC100501810 or GRMZM2G058925 or LOC100501810 or LOC100280087 or LOC100501810 or LOC103638801 or LOC100501810 or LOC103632819 or LOC100501810 or GRMZM2G013357 or LOC100501810 or LOC100193602 or LOC100501810 or LOC100272666 or LOC100501810 or LOC100126887 or LOC100501810 or LOC100501739 or LOC100501810 or LOC100273063 or LOC100501810 or LOC100273463 or LOC100501810 or AC205536.3_FG003 or LOC100501810 or LOC100191305 or LOC100501810 or LOC103646156 or LOC100501810 or AC210173.4_FG005 or LOC100501810 or GRMZM2G012966 or AC209987.4_FG002 or LOC103635008 or AC209987.4_FG002 or LOC100194166 or AC209987.4_FG002 or LOC103636404 or AC209987.4_FG002 or LOC100384722 or AC209987.4_FG002 or LOC100193331 or AC209987.4_FG002 or LOC100281654 or AC209987.4_FG002 or GRMZM2G058925 or AC209987.4_FG002 or LOC100280087 or AC209987.4_FG002 or LOC103638801 or AC209987.4_FG002 or LOC103632819 or AC209987.4_FG002 or GRMZM2G013357 or AC209987.4_FG002 or LOC100193602 or AC209987.4_FG002 or LOC100272666 or AC209987.4_FG002 or LOC100126887 or AC209987.4_FG002 or LOC100501739 or AC209987.4_FG002 or LOC100273063 or AC209987.4_FG002 or LOC100273463 or AC209987.4_FG002 or AC205536.3_FG003 or AC209987.4_FG002 or LOC100191305 or AC209987.4_FG002 or LOC103646156 or AC209987.4_FG002 or AC210173.4_FG005 or AC209987.4_FG002 or GRMZM2G012966 or LOC103635008 or LOC100194166 or LOC103635008 or LOC103636404 or LOC103635008 or LOC100384722 or LOC103635008 or LOC100193331 or LOC103635008 or LOC100281654 or LOC103635008 or GRMZM2G058925 or LOC103635008 or LOC100280087 or LOC103635008 or LOC103638801 or LOC103635008 or LOC103632819 or LOC103635008 or GRMZM2G013357 or LOC103635008 or LOC100193602 or LOC103635008 or LOC100272666 or LOC103635008 or LOC100126887 or LOC103635008 or LOC100501739 or LOC103635008 or LOC100273063 or LOC103635008 or LOC100273463 or LOC103635008 or AC205536.3_FG003 or LOC103635008 or LOC100191305 or LOC103635008 or LOC103646156 or LOC103635008 or AC210173.4_FG005 or LOC103635008 or GRMZM2G012966 or LOC100194166 or LOC103636404 or LOC100194166 or LOC100384722 or LOC100194166 or LOC100193331 or LOC100194166 or LOC100281654 or LOC100194166 or GRMZM2G058925 or LOC100194166 or LOC100280087 or LOC100194166 or LOC103638801 or LOC100194166 or LOC103632819 or LOC100194166 or GRMZM2G013357 or LOC100194166 or LOC100193602 or LOC100194166 or LOC100272666 or LOC100194166 or LOC100126887 or LOC100194166 or LOC100501739 or LOC100194166 or LOC100273063 or LOC100194166 or LOC100273463 or LOC100194166 or AC205536.3_FG003 or LOC100194166 or LOC100191305 or LOC100194166 or LOC103646156 or LOC100194166 or AC210173.4_FG005 or LOC100194166 or GRMZM2G012966 or LOC103636404 or LOC100384722 or LOC103636404 or LOC100193331 or LOC103636404 or LOC100281654 or LOC103636404 or GRMZM2G058925 or LOC103636404 or LOC100280087 or LOC103636404 or LOC103638801 or LOC103636404 or LOC103632819 or LOC103636404 or GRMZM2G013357 or LOC103636404 or LOC100193602 or LOC103636404 or LOC100272666 or LOC103636404 or LOC100126887 or LOC103636404 or LOC100501739 or LOC103636404 or LOC100273063 or LOC103636404 or LOC100273463 or LOC103636404 or AC205536.3_FG003 or LOC103636404 or LOC100191305 or LOC103636404 or LOC103646156 or LOC103636404 or AC210173.4_FG005 or LOC103636404 or GRMZM2G012966 or LOC100384722 or LOC100193331 or LOC100384722 or LOC100281654 or LOC100384722 or GRMZM2G058925 or LOC100384722 or LOC100280087 or LOC100384722 or LOC103638801 or LOC100384722 or LOC103632819 or LOC100384722 or GRMZM2G013357 or LOC100384722 or LOC100193602 or LOC100384722 or LOC100272666 or LOC100384722 or LOC100126887 or LOC100384722 or LOC100501739 or LOC100384722 or LOC100273063 or LOC100384722 or LOC100273463 or LOC100384722 or AC205536.3_FG003 or LOC100384722 or LOC100191305 or LOC100384722 or LOC103646156 or LOC100384722 or AC210173.4_FG005 or LOC100384722 or GRMZM2G012966 or LOC100193331 or LOC100281654 or LOC100193331 or GRMZM2G058925 or LOC100193331 or LOC100280087 or LOC100193331 or LOC103638801 or LOC100193331 or LOC103632819 or LOC100193331 or GRMZM2G013357 or LOC100193331 or LOC100193602 or LOC100193331 or LOC100272666 or LOC100193331 or LOC100126887 or LOC100193331 or LOC100501739 or LOC100193331 or LOC100273063 or LOC100193331 or LOC100273463 or LOC100193331 or AC205536.3_FG003 or LOC100193331 or LOC100191305 or LOC100193331 or LOC103646156 or LOC100193331 or AC210173.4_FG005 or LOC100193331 or GRMZM2G012966 or LOC100281654 or GRMZM2G058925 or LOC100281654 or LOC100280087 or LOC100281654 or LOC103638801 or LOC100281654 or LOC103632819 or LOC100281654 or GRMZM2G013357 or LOC100281654 or LOC100193602 or LOC100281654 or LOC100272666 or LOC100281654 or LOC100126887 or LOC100281654 or LOC100501739 or LOC100281654 or LOC100273063 or LOC100281654 or LOC100273463 or LOC100281654 or AC205536.3_FG003 or LOC100281654 or LOC100191305 or LOC100281654 or LOC103646156 or LOC100281654 or AC210173.4_FG005 or LOC100281654 or GRMZM2G012966 or GRMZM2G058925 or LOC100280087 or GRMZM2G058925 or LOC103638801 or GRMZM2G058925 or LOC103632819 or GRMZM2G058925 or GRMZM2G013357 or GRMZM2G058925 or LOC100193602 or GRMZM2G058925 or LOC100272666 or GRMZM2G058925 or LOC100126887 or GRMZM2G058925 or LOC100501739 or GRMZM2G058925 or LOC100273063 or GRMZM2G058925 or LOC100273463 or GRMZM2G058925 or AC205536.3_FG003 or GRMZM2G058925 or LOC100191305 or GRMZM2G058925 or LOC103646156 or GRMZM2G058925 or AC210173.4_FG005 or GRMZM2G058925 or GRMZM2G012966 or LOC100280087 or LOC103638801 or LOC100280087 or LOC103632819 or LOC100280087 or GRMZM2G013357 or LOC100280087 or LOC100193602 or LOC100280087 or LOC100272666 or LOC100280087 or LOC100126887 or LOC100280087 or LOC100501739 or LOC100280087 or LOC100273063 or LOC100280087 or LOC100273463 or LOC100280087 or AC205536.3_FG003 or LOC100280087 or LOC100191305 or LOC100280087 or LOC103646156 or LOC100280087 or AC210173.4_FG005 or LOC100280087 or GRMZM2G012966 or LOC103638801 or LOC103632819 or LOC103638801 or GRMZM2G013357 or LOC103638801 or LOC100193602 or LOC103638801 or LOC100272666 or LOC103638801 or LOC100126887 or LOC103638801 or LOC100501739 or LOC103638801 or LOC100273063 or LOC103638801 or LOC100273463 or LOC103638801 or AC205536.3_FG003 or LOC103638801 or LOC100191305 or LOC103638801 or LOC103646156 or LOC103638801 or AC210173.4_FG005 or LOC103638801 or GRMZM2G012966 or LOC103632819 or GRMZM2G013357 or LOC103632819 or LOC100193602 or LOC103632819 or LOC100272666 or LOC103632819 or LOC100126887 or LOC103632819 or LOC100501739 or LOC103632819 or LOC100273063 or LOC103632819 or LOC100273463 or LOC103632819 or AC205536.3_FG003 or LOC103632819 or LOC100191305 or LOC103632819 or LOC103646156 or LOC103632819 or AC210173.4_FG005 or LOC103632819 or GRMZM2G012966 or GRMZM2G013357 or LOC100193602 or GRMZM2G013357 or LOC100272666 or GRMZM2G013357 or LOC100126887 or GRMZM2G013357 or LOC100501739 or GRMZM2G013357 or LOC100273063 or GRMZM2G013357 or LOC100273463 or GRMZM2G013357 or AC205536.3_FG003 or GRMZM2G013357 or LOC100191305 or GRMZM2G013357 or LOC103646156 or GRMZM2G013357 or AC210173.4_FG005 or GRMZM2G013357 or GRMZM2G012966 or LOC100193602 or LOC100272666 or LOC100193602 or LOC100126887 or LOC100193602 or LOC100501739 or LOC100193602 or LOC100273063 or LOC100193602 or LOC100273463 or LOC100193602 or AC205536.3_FG003 or LOC100193602 or LOC100191305 or LOC100193602 or LOC103646156 or LOC100193602 or AC210173.4_FG005 or LOC100193602 or GRMZM2G012966 or LOC100272666 or LOC100126887 or LOC100272666 or LOC100501739 or LOC100272666 or LOC100273063 or LOC100272666 or LOC100273463 or LOC100272666 or AC205536.3_FG003 or LOC100272666 or LOC100191305 or LOC100272666 or LOC103646156 or LOC100272666 or AC210173.4_FG005 or LOC100272666 or GRMZM2G012966 or LOC100126887 or LOC100501739 or LOC100126887 or LOC100273063 or LOC100126887 or LOC100273463 or LOC100126887 or AC205536.3_FG003 or LOC100126887 or LOC100191305 or LOC100126887 or LOC103646156 or LOC100126887 or AC210173.4_FG005 or LOC100126887 or GRMZM2G012966 or LOC100501739 or LOC100273063 or LOC100501739 or LOC100273463 or LOC100501739 or AC205536.3_FG003 or LOC100501739 or LOC100191305 or LOC100501739 or LOC103646156 or LOC100501739 or AC210173.4_FG005 or LOC100501739 or GRMZM2G012966 or LOC100273063 or LOC100273463 or LOC100273063 or AC205536.3_FG003 or LOC100273063 or LOC100191305 or LOC100273063 or LOC103646156 or LOC100273063 or AC210173.4_FG005 or LOC100273063 or GRMZM2G012966 or LOC100273463 or AC205536.3_FG003 or LOC100273463 or LOC100191305 or LOC100273463 or LOC103646156 or LOC100273463 or AC210173.4_FG005 or LOC100273463 or GRMZM2G012966 or AC205536.3_FG003 or LOC100191305 or AC205536.3_FG003 or LOC103646156 or AC205536.3_FG003 or AC210173.4_FG005 or AC205536.3_FG003 or GRMZM2G012966 or LOC100191305 or LOC103646156 or LOC100191305 or AC210173.4_FG005 or LOC100191305 or GRMZM2G012966 or LOC103646156 or AC210173.4_FG005 or LOC103646156 or GRMZM2G012966 or AC210173.4_FG005 or GRMZM2G012966

3. rxn02968
   Resveratrol -> Piceatannol  ( Mesophyll plastid)
   Genes: LOC100501810 or AC209987.4_FG002 or LOC100501810 or LOC103635008 or LOC100501810 or LOC100194166 or LOC100501810 or LOC103636404 or LOC100501810 or LOC100384722 or LOC100501810 or LOC100193331 or LOC100501810 or LOC100281654 or LOC100501810 or GRMZM2G058925 or LOC100501810 or LOC100280087 or LOC100501810 or LOC103638801 or LOC100501810 or LOC103632819 or LOC100501810 or GRMZM2G013357 or LOC100501810 or LOC100193602 or LOC100501810 or LOC100272666 or LOC100501810 or LOC100126887 or LOC100501810 or LOC100501739 or LOC100501810 or LOC100273063 or LOC100501810 or LOC100273463 or LOC100501810 or AC205536.3_FG003 or LOC100501810 or LOC100191305 or LOC100501810 or LOC103646156 or LOC100501810 or AC210173.4_FG005 or LOC100501810 or GRMZM2G012966 or AC209987.4_FG002 or LOC103635008 or AC209987.4_FG002 or LOC100194166 or AC209987.4_FG002 or LOC103636404 or AC209987.4_FG002 or LOC100384722 or AC209987.4_FG002 or LOC100193331 or AC209987.4_FG002 or LOC100281654 or AC209987.4_FG002 or GRMZM2G058925 or AC209987.4_FG002 or LOC100280087 or AC209987.4_FG002 or LOC103638801 or AC209987.4_FG002 or LOC103632819 or AC209987.4_FG002 or GRMZM2G013357 or AC209987.4_FG002 or LOC100193602 or AC209987.4_FG002 or LOC100272666 or AC209987.4_FG002 or LOC100126887 or AC209987.4_FG002 or LOC100501739 or AC209987.4_FG002 or LOC100273063 or AC209987.4_FG002 or LOC100273463 or AC209987.4_FG002 or AC205536.3_FG003 or AC209987.4_FG002 or LOC100191305 or AC209987.4_FG002 or LOC103646156 or AC209987.4_FG002 or AC210173.4_FG005 or AC209987.4_FG002 or GRMZM2G012966 or LOC103635008 or LOC100194166 or LOC103635008 or LOC103636404 or LOC103635008 or LOC100384722 or LOC103635008 or LOC100193331 or LOC103635008 or LOC100281654 or LOC103635008 or GRMZM2G058925 or LOC103635008 or LOC100280087 or LOC103635008 or LOC103638801 or LOC103635008 or LOC103632819 or LOC103635008 or GRMZM2G013357 or LOC103635008 or LOC100193602 or LOC103635008 or LOC100272666 or LOC103635008 or LOC100126887 or LOC103635008 or LOC100501739 or LOC103635008 or LOC100273063 or LOC103635008 or LOC100273463 or LOC103635008 or AC205536.3_FG003 or LOC103635008 or LOC100191305 or LOC103635008 or LOC103646156 or LOC103635008 or AC210173.4_FG005 or LOC103635008 or GRMZM2G012966 or LOC100194166 or LOC103636404 or LOC100194166 or LOC100384722 or LOC100194166 or LOC100193331 or LOC100194166 or LOC100281654 or LOC100194166 or GRMZM2G058925 or LOC100194166 or LOC100280087 or LOC100194166 or LOC103638801 or LOC100194166 or LOC103632819 or LOC100194166 or GRMZM2G013357 or LOC100194166 or LOC100193602 or LOC100194166 or LOC100272666 or LOC100194166 or LOC100126887 or LOC100194166 or LOC100501739 or LOC100194166 or LOC100273063 or LOC100194166 or LOC100273463 or LOC100194166 or AC205536.3_FG003 or LOC100194166 or LOC100191305 or LOC100194166 or LOC103646156 or LOC100194166 or AC210173.4_FG005 or LOC100194166 or GRMZM2G012966 or LOC103636404 or LOC100384722 or LOC103636404 or LOC100193331 or LOC103636404 or LOC100281654 or LOC103636404 or GRMZM2G058925 or LOC103636404 or LOC100280087 or LOC103636404 or LOC103638801 or LOC103636404 or LOC103632819 or LOC103636404 or GRMZM2G013357 or LOC103636404 or LOC100193602 or LOC103636404 or LOC100272666 or LOC103636404 or LOC100126887 or LOC103636404 or LOC100501739 or LOC103636404 or LOC100273063 or LOC103636404 or LOC100273463 or LOC103636404 or AC205536.3_FG003 or LOC103636404 or LOC100191305 or LOC103636404 or LOC103646156 or LOC103636404 or AC210173.4_FG005 or LOC103636404 or GRMZM2G012966 or LOC100384722 or LOC100193331 or LOC100384722 or LOC100281654 or LOC100384722 or GRMZM2G058925 or LOC100384722 or LOC100280087 or LOC100384722 or LOC103638801 or LOC100384722 or LOC103632819 or LOC100384722 or GRMZM2G013357 or LOC100384722 or LOC100193602 or LOC100384722 or LOC100272666 or LOC100384722 or LOC100126887 or LOC100384722 or LOC100501739 or LOC100384722 or LOC100273063 or LOC100384722 or LOC100273463 or LOC100384722 or AC205536.3_FG003 or LOC100384722 or LOC100191305 or LOC100384722 or LOC103646156 or LOC100384722 or AC210173.4_FG005 or LOC100384722 or GRMZM2G012966 or LOC100193331 or LOC100281654 or LOC100193331 or GRMZM2G058925 or LOC100193331 or LOC100280087 or LOC100193331 or LOC103638801 or LOC100193331 or LOC103632819 or LOC100193331 or GRMZM2G013357 or LOC100193331 or LOC100193602 or LOC100193331 or LOC100272666 or LOC100193331 or LOC100126887 or LOC100193331 or LOC100501739 or LOC100193331 or LOC100273063 or LOC100193331 or LOC100273463 or LOC100193331 or AC205536.3_FG003 or LOC100193331 or LOC100191305 or LOC100193331 or LOC103646156 or LOC100193331 or AC210173.4_FG005 or LOC100193331 or GRMZM2G012966 or LOC100281654 or GRMZM2G058925 or LOC100281654 or LOC100280087 or LOC100281654 or LOC103638801 or LOC100281654 or LOC103632819 or LOC100281654 or GRMZM2G013357 or LOC100281654 or LOC100193602 or LOC100281654 or LOC100272666 or LOC100281654 or LOC100126887 or LOC100281654 or LOC100501739 or LOC100281654 or LOC100273063 or LOC100281654 or LOC100273463 or LOC100281654 or AC205536.3_FG003 or LOC100281654 or LOC100191305 or LOC100281654 or LOC103646156 or LOC100281654 or AC210173.4_FG005 or LOC100281654 or GRMZM2G012966 or GRMZM2G058925 or LOC100280087 or GRMZM2G058925 or LOC103638801 or GRMZM2G058925 or LOC103632819 or GRMZM2G058925 or GRMZM2G013357 or GRMZM2G058925 or LOC100193602 or GRMZM2G058925 or LOC100272666 or GRMZM2G058925 or LOC100126887 or GRMZM2G058925 or LOC100501739 or GRMZM2G058925 or LOC100273063 or GRMZM2G058925 or LOC100273463 or GRMZM2G058925 or AC205536.3_FG003 or GRMZM2G058925 or LOC100191305 or GRMZM2G058925 or LOC103646156 or GRMZM2G058925 or AC210173.4_FG005 or GRMZM2G058925 or GRMZM2G012966 or LOC100280087 or LOC103638801 or LOC100280087 or LOC103632819 or LOC100280087 or GRMZM2G013357 or LOC100280087 or LOC100193602 or LOC100280087 or LOC100272666 or LOC100280087 or LOC100126887 or LOC100280087 or LOC100501739 or LOC100280087 or LOC100273063 or LOC100280087 or LOC100273463 or LOC100280087 or AC205536.3_FG003 or LOC100280087 or LOC100191305 or LOC100280087 or LOC103646156 or LOC100280087 or AC210173.4_FG005 or LOC100280087 or GRMZM2G012966 or LOC103638801 or LOC103632819 or LOC103638801 or GRMZM2G013357 or LOC103638801 or LOC100193602 or LOC103638801 or LOC100272666 or LOC103638801 or LOC100126887 or LOC103638801 or LOC100501739 or LOC103638801 or LOC100273063 or LOC103638801 or LOC100273463 or LOC103638801 or AC205536.3_FG003 or LOC103638801 or LOC100191305 or LOC103638801 or LOC103646156 or LOC103638801 or AC210173.4_FG005 or LOC103638801 or GRMZM2G012966 or LOC103632819 or GRMZM2G013357 or LOC103632819 or LOC100193602 or LOC103632819 or LOC100272666 or LOC103632819 or LOC100126887 or LOC103632819 or LOC100501739 or LOC103632819 or LOC100273063 or LOC103632819 or LOC100273463 or LOC103632819 or AC205536.3_FG003 or LOC103632819 or LOC100191305 or LOC103632819 or LOC103646156 or LOC103632819 or AC210173.4_FG005 or LOC103632819 or GRMZM2G012966 or GRMZM2G013357 or LOC100193602 or GRMZM2G013357 or LOC100272666 or GRMZM2G013357 or LOC100126887 or GRMZM2G013357 or LOC100501739 or GRMZM2G013357 or LOC100273063 or GRMZM2G013357 or LOC100273463 or GRMZM2G013357 or AC205536.3_FG003 or GRMZM2G013357 or LOC100191305 or GRMZM2G013357 or LOC103646156 or GRMZM2G013357 or AC210173.4_FG005 or GRMZM2G013357 or GRMZM2G012966 or LOC100193602 or LOC100272666 or LOC100193602 or LOC100126887 or LOC100193602 or LOC100501739 or LOC100193602 or LOC100273063 or LOC100193602 or LOC100273463 or LOC100193602 or AC205536.3_FG003 or LOC100193602 or LOC100191305 or LOC100193602 or LOC103646156 or LOC100193602 or AC210173.4_FG005 or LOC100193602 or GRMZM2G012966 or LOC100272666 or LOC100126887 or LOC100272666 or LOC100501739 or LOC100272666 or LOC100273063 or LOC100272666 or LOC100273463 or LOC100272666 or AC205536.3_FG003 or LOC100272666 or LOC100191305 or LOC100272666 or LOC103646156 or LOC100272666 or AC210173.4_FG005 or LOC100272666 or GRMZM2G012966 or LOC100126887 or LOC100501739 or LOC100126887 or LOC100273063 or LOC100126887 or LOC100273463 or LOC100126887 or AC205536.3_FG003 or LOC100126887 or LOC100191305 or LOC100126887 or LOC103646156 or LOC100126887 or AC210173.4_FG005 or LOC100126887 or GRMZM2G012966 or LOC100501739 or LOC100273063 or LOC100501739 or LOC100273463 or LOC100501739 or AC205536.3_FG003 or LOC100501739 or LOC100191305 or LOC100501739 or LOC103646156 or LOC100501739 or AC210173.4_FG005 or LOC100501739 or GRMZM2G012966 or LOC100273063 or LOC100273463 or LOC100273063 or AC205536.3_FG003 or LOC100273063 or LOC100191305 or LOC100273063 or LOC103646156 or LOC100273063 or AC210173.4_FG005 or LOC100273063 or GRMZM2G012966 or LOC100273463 or AC205536.3_FG003 or LOC100273463 or LOC100191305 or LOC100273463 or LOC103646156 or LOC100273463 or AC210173.4_FG005 or LOC100273463 or GRMZM2G012966 or AC205536.3_FG003 or LOC100191305 or AC205536.3_FG003 or LOC103646156 or AC205536.3_FG003 or AC210173.4_FG005 or AC205536.3_FG003 or GRMZM2G012966 or LOC100191305 or LOC103646156 or LOC100191305 or AC210173.4_FG005 or LOC100191305 or GRMZM2G012966 or LOC103646156 or AC210173.4_FG005 or LOC103646156 or GRMZM2G012966 or AC210173.4_FG005 or GRMZM2G012966